One subsystem of BF_BR (itsamit/BovineGut), a genome-scale metabolic model of an organism or community that the file does not name: 9 reactions and 7 genes.
The model file names no subsystems; reactions are grouped by the subsystem or pathway that their identifiers have in BiGG, VMH, KEGG or MetaCyc, so a group may be only a fragment of its pathway.

- Inositol 1-phosphate + H2O → L-Inositol + Phosphate in the c0br. 1D myo Inositol 1 phosphate phosphohydrolase (EC 3.1.3.25), encoded by fig|6666666.1104739.peg.811.
- Phytate + H2O ⇌ Inositol 1,2,3,5,6-pentakisphosphate + Phosphate + H+ in the c0br. myo inositol hexakisphosphate 4 phosphohydrolase (EC 3.1.3.26, 3.1.3.62), encoded by fig|6666666.1104739.peg.808.
- Inositol 4-phosphate + H2O → Phosphate + L-Inositol in the c0br. 1D myo Inositol 4 phosphate phosphohydrolase (EC 3.1.3.25), encoded by fig|6666666.1104739.peg.811.
- Inositol 1-phosphate + H2O → Phosphate + L-Inositol in the c0bf. 1D myo Inositol 1 phosphate phosphohydrolase (EC 3.1.3.25), encoded by fig|6666666.1032887.peg.3604.
- Inositol 1,3,4-trisphosphate + ATP ⇌ Inositol 1,3,4,5-tetrakisphosphate + ADP in the c0bf. ATP:1D-myo-inositol-1,3,4-trisphosphate 5-phosphotransferase (EC 2.7.1.134, 2.7.1.159), encoded by fig|6666666.1032887.peg.1330 or fig|6666666.1032887.peg.3197.
- ATP + Inositol 1,3,4-trisphosphate ⇌ Inositol 1,3,4,6-tetrakisphosphate + ADP in the c0bf. ATP:1D-myo-inositol-1,3,4-trisphosphate 6-phosphotransferase (EC 2.7.1.159), encoded by fig|6666666.1032887.peg.1330 or fig|6666666.1032887.peg.3197.
- Phytate + H2O ⇌ Inositol 1,2,3,5,6-pentakisphosphate + Phosphate + H+ in the c0bf. myo inositol hexakisphosphate 4 phosphohydrolase (EC 3.1.3.26, 3.1.3.62), encoded by fig|6666666.1032887.peg.3688.
- Inositol 4-phosphate + H2O → Phosphate + L-Inositol in the c0bf. 1D myo Inositol 4 phosphate phosphohydrolase (EC 3.1.3.25), encoded by fig|6666666.1032887.peg.3604.
- DKDI + H2O → 5-Deoxy glucuronic acid + H+ in the c0bf. 3D 3 54 Trihydroxycyclohexane 1 2 dione acylhydrolase decyclizing (EC 3.7.1.-, 3.7.1.22), encoded by fig|6666666.1032887.peg.2174.

Genes: fig|6666666.1104739.peg.811, fig|6666666.1104739.peg.808, fig|6666666.1032887.peg.3604, fig|6666666.1032887.peg.1330, fig|6666666.1032887.peg.3197, fig|6666666.1032887.peg.3688, fig|6666666.1032887.peg.2174

Subsystem: Inositol phosphate metabolism